One subsystem of halo_metacyc_kegg (Halo-GEM), a genome-scale metabolic model of an organism that the file does not name: 3 reactions and 1 gene.

reaction | equation | compartment | EC | gene rule | PMID
R09306 | Octaketide bicyclic intermediate + NADPH + H+ <=> (S)-Chiral alcohol + NADP+ | system | 1.1.1.- | TD01GL002429 | -
R09307 | (S)-Chiral alcohol <=> (S)-Hemiketal | system | - | TD01GL002429 | -
rxn04485 | Tetrangomycin <=> Tetrangulol + H2O | system | - | - | -

Subsystem: Biosynthesis of type II polyketide products